# Biosynthesis of secondary metabolites - Nicotiana tabacum (common tobacco) (part 2 of 6)
KEGG pathway nta01110
Organism: Nicotiana tabacum (common tobacco) (Eukaryotes > Plants > Eudicots > Nightshade family)
Derived from the reference map by orthology, which does not show that the pathway is active here.

Phylloquinone biosynthesis, chorismate (+ phytyl-PP) => phylloquinol (module M00932, complete in this genome)
3) 2-Succinyl-5-enolpyruvyl-6-hydroxy-3-cyclohexene-1-carboxylate <=> (1R,6R)-6-Hydroxy-2-succinylcyclohexa-2,4-diene-1-carboxylate. 2-Succinyl-5-enolpyruvyl-6-hydroxy-3-cyclohexene-1-carboxylate <=> (1R,6R)-6-Hydroxy-2-succinylcyclohexa-2,4-diene-1-carboxylate + Pyruvate (R08166, EC 4.2.99.20). Catalysed by isochorismate synthase / 2-succinyl-5-enolpyruvyl-6-hydroxy-3-cyclohexene-1-carboxylate synthase / 2-succinyl-6-hydroxy-2,4-cyclohexadiene-1-carboxylate synthase / o-succinylbenzoate synthase: 107794793, 107804357.
4) (1R,6R)-6-Hydroxy-2-succinylcyclohexa-2,4-diene-1-carboxylate <=> 2-Succinylbenzoate. 2-Succinylbenzoate + H2O <=> (1R,6R)-6-Hydroxy-2-succinylcyclohexa-2,4-diene-1-carboxylate (R04031, EC 4.2.1.113). Catalysed by isochorismate synthase / 2-succinyl-5-enolpyruvyl-6-hydroxy-3-cyclohexene-1-carboxylate synthase / 2-succinyl-6-hydroxy-2,4-cyclohexadiene-1-carboxylate synthase / o-succinylbenzoate synthase: 107794793, 107804357.
5) 2-Succinylbenzoate <=> 2-Succinylbenzoyl-CoA. ATP + 2-Succinylbenzoate + CoA <=> AMP + Diphosphate + 2-Succinylbenzoyl-CoA (R04030, EC 6.2.1.26). Catalysed by o-succinylbenzoate---CoA ligase: 107788339, 107791485.
6) 2-Succinylbenzoyl-CoA <=> 1,4-Dihydroxy-2-naphthoyl-CoA. 2-Succinylbenzoyl-CoA <=> 1,4-Dihydroxy-2-naphthoyl-CoA + H2O (R07263, EC 4.1.3.36). Catalysed by naphthoate synthase: 107766707, 107787165.
7) 1,4-Dihydroxy-2-naphthoyl-CoA <=> 1,4-Dihydroxy-2-naphthoate. 1,4-Dihydroxy-2-naphthoyl-CoA + H2O <=> 1,4-Dihydroxy-2-naphthoate + CoA (R07262, EC 3.1.2.28). Catalysed by 1,4-dihydroxy-2-naphthoyl-CoA hydrolase: 107776683, 107776684, 107808947, 107822271, 107822273.
8) 1,4-Dihydroxy-2-naphthoate => 2-Carboxy-1,4-naphthoquinone. Reaction R12254. No gene is listed for this step.
9) 2-Carboxy-1,4-naphthoquinone + Phytyl diphosphate <=> 2-Phytyl-1,4-naphthoquinone. Phytyl diphosphate + 2-Carboxy-1,4-naphthoquinone <=> 2-Phytyl-1,4-naphthoquinone + Diphosphate + CO2 (R12255, EC 2.5.1.130). Catalysed by 2-carboxy-1,4-naphthoquinone phytyltransferase: 107780450, 107819760.
10) 2-Phytyl-1,4-naphthoquinone <=> Demethylphylloquinol. 2-Phytyl-1,4-naphthoquinone + NADPH + H+ <=> Demethylphylloquinol + NADP+ (R11061, EC 1.6.5.12). Catalysed by demethylphylloquinone reductase: 107796444, 107800648.
11) Demethylphylloquinol <=> Phylloquinol. Demethylphylloquinol + S-Adenosyl-L-methionine <=> Phylloquinol + S-Adenosyl-L-homocysteine (R04994, EC 2.1.1.329). Catalysed by demethylphylloquinol methyltransferase: 107824549, 107827350.

Riboflavin biosynthesis, plants and bacteria, GTP => riboflavin/FMN/FAD (module M00125, complete in this genome)
1) GTP <=> 2,5-Diamino-6-(5-phospho-D-ribosylamino)pyrimidin-4(3H)-one. GTP + 4 H2O <=> Formate + 2,5-Diamino-6-(5-phospho-D-ribosylamino)pyrimidin-4(3H)-one + 2 Orthophosphate (R00425, EC 3.5.4.25). Catalysed by 3,4-dihydroxy 2-butanone 4-phosphate synthase / GTP cyclohydrolase II: 107780053, 107789601, 107789772, 107792734, 107809151, 107831087.
2) 2,5-Diamino-6-(5-phospho-D-ribosylamino)pyrimidin-4(3H)-one <=> 5-Amino-6-(5'-phosphoribosylamino)uracil. 2,5-Diamino-6-(5-phospho-D-ribosylamino)pyrimidin-4(3H)-one + H2O <=> 5-Amino-6-(5'-phosphoribosylamino)uracil + Ammonia (R03459, EC 3.5.4.26). Catalysed by diaminohydroxyphosphoribosylaminopyrimidine deaminase / 5-amino-6-(5-phosphoribosylamino)uracil reductase: 107780073, 107809803, 107825400, 107827881.
3) 5-Amino-6-(5'-phosphoribosylamino)uracil <=> 5-Amino-6-(5'-phospho-D-ribitylamino)uracil. 5-Amino-6-(5'-phospho-D-ribitylamino)uracil + NADP+ <=> 5-Amino-6-(5'-phosphoribosylamino)uracil + NADPH + H+ (R03458, EC 1.1.1.193). Catalysed by diaminohydroxyphosphoribosylaminopyrimidine deaminase / 5-amino-6-(5-phosphoribosylamino)uracil reductase: 107780073, 107809803, 107825400, 107827881.
4) 5-Amino-6-(5'-phospho-D-ribitylamino)uracil <=> 5-Amino-6-(1-D-ribitylamino)uracil. 5-Amino-6-(5'-phospho-D-ribitylamino)uracil + H2O <=> 5-Amino-6-(1-D-ribitylamino)uracil + Orthophosphate (R07280, EC 3.1.3.104). Catalysed by FMN hydrolase / 5-amino-6-(5-phospho-D-ribitylamino)uracil phosphatase: 107761659, 107798364; 5-amino-6-(5-phospho-D-ribitylamino)uracil phosphatase: 107818467, 107823966.
5) New starting compound: D-Ribulose 5-phosphate <=> L-3,4-Dihydroxybutan-2-one 4-phosphate. D-Ribulose 5-phosphate <=> L-3,4-Dihydroxybutan-2-one 4-phosphate + Formate (R07281, EC 4.1.99.12). Catalysed by 3,4-dihydroxy 2-butanone 4-phosphate synthase / GTP cyclohydrolase II: 107780053, 107789601, 107789772, 107792734, 107809151, 107831087.
6) 5-Amino-6-(1-D-ribitylamino)uracil + L-3,4-Dihydroxybutan-2-one 4-phosphate <=> 6,7-Dimethyl-8-(D-ribityl)lumazine. 5-Amino-6-(1-D-ribitylamino)uracil + L-3,4-Dihydroxybutan-2-one 4-phosphate <=> 6,7-Dimethyl-8-(D-ribityl)lumazine + 2 H2O + Orthophosphate (R04457, EC 2.5.1.78). Catalysed by 6,7-dimethyl-8-ribityllumazine synthase: 107759548, 107761937, 107793142, 107799637, 107812499.
7) 6,7-Dimethyl-8-(D-ribityl)lumazine <=> Riboflavin. 2 6,7-Dimethyl-8-(D-ribityl)lumazine <=> Riboflavin + 5-Amino-6-(1-D-ribitylamino)uracil (R00066, EC 2.5.1.9). Catalysed by riboflavin synthase: 107796682, 107825203.
8) Riboflavin <=> FMN. ATP + Riboflavin <=> ADP + FMN (R00549, EC 2.7.1.26). Catalysed by riboflavin kinase / FMN hydrolase: 107767188, 107774534, 107777103, 107779761.
9) FMN <=> FAD. ATP + FMN <=> Diphosphate + FAD (R00161, EC 2.7.7.2). Catalysed by FAD synthetase: 107762451, 107777556.

C5 isoprenoid biosynthesis, non-mevalonate pathway (module M00096, complete in this genome)
1) D-Glyceraldehyde 3-phosphate + Pyruvate <=> 1-Deoxy-D-xylulose 5-phosphate. Pyruvate + D-Glyceraldehyde 3-phosphate <=> 1-Deoxy-D-xylulose 5-phosphate + CO2 (R05636, EC 2.2.1.7). Catalysed by 1-deoxy-D-xylulose-5-phosphate synthase: 107773391, dxs (107790348), 107814766, dxs (107818796), 107820860.
2) 1-Deoxy-D-xylulose 5-phosphate <=> 2-C-Methyl-D-erythritol 4-phosphate. 2-C-Methyl-D-erythritol 4-phosphate + NADP+ <=> 1-Deoxy-D-xylulose 5-phosphate + NADPH + H+ (R05688, EC 1.1.1.267). Catalysed by 1-deoxy-D-xylulose-5-phosphate reductoisomerase: 107779016, DXR (107818871).
3) 2-C-Methyl-D-erythritol 4-phosphate <=> 4-(Cytidine 5'-diphospho)-2-C-methyl-D-erythritol. 2-C-Methyl-D-erythritol 4-phosphate + CTP <=> 4-(Cytidine 5'-diphospho)-2-C-methyl-D-erythritol + Diphosphate (R05633, EC 2.7.7.60). Catalysed by 2-C-methyl-D-erythritol 4-phosphate cytidylyltransferase: 107768615, 107791921.
4) 4-(Cytidine 5'-diphospho)-2-C-methyl-D-erythritol <=> 2-Phospho-4-(cytidine 5'-diphospho)-2-C-methyl-D-erythritol. 4-(Cytidine 5'-diphospho)-2-C-methyl-D-erythritol + ATP <=> 2-Phospho-4-(cytidine 5'-diphospho)-2-C-methyl-D-erythritol + ADP (R05634, EC 2.7.1.148). Catalysed by 4-diphosphocytidyl-2-C-methyl-D-erythritol kinase: 107788194, 107822567.
5) 2-Phospho-4-(cytidine 5'-diphospho)-2-C-methyl-D-erythritol <=> 2-C-Methyl-D-erythritol 2,4-cyclodiphosphate. 2-Phospho-4-(cytidine 5'-diphospho)-2-C-methyl-D-erythritol <=> 2-C-Methyl-D-erythritol 2,4-cyclodiphosphate + CMP (R05637, EC 4.6.1.12). Catalysed by 2-C-methyl-D-erythritol 2,4-cyclodiphosphate synthase: 107774746, 107829217.
6) 2-C-Methyl-D-erythritol 2,4-cyclodiphosphate <=> 1-Hydroxy-2-methyl-2-butenyl 4-diphosphate. 2-C-Methyl-D-erythritol 2,4-cyclodiphosphate + 2 Reduced ferredoxin <=> 1-Hydroxy-2-methyl-2-butenyl 4-diphosphate + H2O + 2 Oxidized ferredoxin (R08689, EC 1.17.7.1). Catalysed by (E)-4-hydroxy-3-methylbut-2-enyl-diphosphate synthase: 107796388. Alternatively: 1-Hydroxy-2-methyl-2-butenyl 4-diphosphate + H2O + Oxidized flavodoxin <=> 2-C-Methyl-D-erythritol 2,4-cyclodiphosphate + Reduced flavodoxin (R10859, EC 1.17.7.3). Catalysed by (E)-4-hydroxy-3-methylbut-2-enyl-diphosphate synthase: 107796388.
7) 1-Hydroxy-2-methyl-2-butenyl 4-diphosphate <=> Isopentenyl diphosphate. 1-Hydroxy-2-methyl-2-butenyl 4-diphosphate + 2 Reduced ferredoxin + 2 H+ <=> Isopentenyl diphosphate + 2 Oxidized ferredoxin + H2O (R05884, EC 1.17.7.4). Catalysed by 4-hydroxy-3-methylbut-2-en-1-yl diphosphate reductase: ISPH (107760258), 107765472.
8) Isopentenyl diphosphate <=> Dimethylallyl diphosphate (R01123, EC 5.3.3.2). Catalysed by isopentenyl-diphosphate Delta-isomerase: 107808544, ipi2 (107808635), 107821723, 107821727, 107827379, ipi1 (107828834).

Lysine biosynthesis, DAP aminotransferase pathway, aspartate => lysine (module M00527, complete in this genome)
1) L-Aspartate <=> 4-Phospho-L-aspartate. ATP + L-Aspartate <=> ADP + 4-Phospho-L-aspartate (R00480, EC 2.7.2.4). Catalysed by aspartate kinase: 107813003, 107820047; bifunctional aspartokinase / homoserine dehydrogenase 1: 107785574, 107787859, 107792492, 107794170.
2) 4-Phospho-L-aspartate <=> L-Aspartate 4-semialdehyde. L-Aspartate 4-semialdehyde + Orthophosphate + NADP+ <=> 4-Phospho-L-aspartate + NADPH + H+ (R02291, EC 1.2.1.11). Catalysed by aspartate-semialdehyde dehydrogenase: 107813234, 107820046.
3) L-Aspartate 4-semialdehyde <=> (2S,4S)-4-Hydroxy-2,3,4,5-tetrahydrodipicolinate. L-Aspartate 4-semialdehyde + Pyruvate <=> (2S,4S)-4-Hydroxy-2,3,4,5-tetrahydrodipicolinate + H2O (R10147, EC 4.3.3.7). Catalysed by 4-hydroxy-tetrahydrodipicolinate synthase: 107786069, DHPS1 (107823498).
4) (2S,4S)-4-Hydroxy-2,3,4,5-tetrahydrodipicolinate <=> 2,3,4,5-Tetrahydrodipicolinate. 2,3,4,5-Tetrahydrodipicolinate + NAD+ + H2O <=> (2S,4S)-4-Hydroxy-2,3,4,5-tetrahydrodipicolinate + NADH + H+ (R04198, EC 1.17.1.8). Catalysed by 4-hydroxy-tetrahydrodipicolinate reductase: 107766908, 107813436. Alternatively: 2,3,4,5-Tetrahydrodipicolinate + NADP+ + H2O <=> (2S,4S)-4-Hydroxy-2,3,4,5-tetrahydrodipicolinate + NADPH + H+ (R04199, EC 1.17.1.8). Catalysed by 4-hydroxy-tetrahydrodipicolinate reductase: 107766908, 107813436.
5) 2,3,4,5-Tetrahydrodipicolinate <=> LL-2,6-Diaminoheptanedioate. LL-2,6-Diaminoheptanedioate + 2-Oxoglutarate <=> 2,3,4,5-Tetrahydrodipicolinate + L-Glutamate + H2O (R07613, EC 2.6.1.83). Catalysed by LL-diaminopimelate aminotransferase: 107763425, 107781072, 107784853, 107811239.
6) LL-2,6-Diaminoheptanedioate <=> meso-2,6-Diaminoheptanedioate (R02735, EC 5.1.1.7). Catalysed by diaminopimelate epimerase: 107779873, 107796792, 107805769.
7) meso-2,6-Diaminoheptanedioate <=> L-Lysine. meso-2,6-Diaminoheptanedioate <=> L-Lysine + CO2 (R00451, EC 4.1.1.20). Catalysed by diaminopimelate decarboxylase: 107792812, 107794250.

Ascorbate biosynthesis, plants, fructose-6P => ascorbate (module M00114, complete in this genome)
1) D-Fructose 6-phosphate <=> D-Mannose 6-phosphate. D-Mannose 6-phosphate <=> D-Fructose 6-phosphate (R00772, EC 5.3.1.8). Catalysed by mannose-6-phosphate isomerase: 107771722, 107772367, 107789518, PMI (107797458), 107802884, 107812706.
2) D-Mannose 6-phosphate <=> D-Mannose 1-phosphate (R01818, EC 5.4.2.8). Catalysed by phosphomannomutase: 107773479, PMM (107794186), 107826247, 142173268.
3) D-Mannose 1-phosphate <=> GDP-mannose. GTP + D-Mannose 1-phosphate <=> Diphosphate + GDP-mannose (R00885, EC 2.7.7.13). Catalysed by mannose-1-phosphate guanylyltransferase: 107767148, 107767184, 107767406, 107770019, 107771893, 107773227, 107788373, 107796939, 107806352, 107810135.
4) GDP-mannose <=> GDP-L-galactose (R00889, EC 5.1.3.18). Catalysed by GDP-D-mannose 3', 5'-epimerase: GME1 (107797479), 107812799, 107817046, 107826294.
5) GDP-L-galactose <=> beta-L-Galactose 1-phosphate. GDP-L-galactose + D-Mannose 1-phosphate <=> beta-L-Galactose 1-phosphate + GDP-mannose (R07678, EC 2.7.7.69). Catalysed by GDP-L-galactose phosphorylase: 107759279, 107774485, 107812832, 107825126.
6) beta-L-Galactose 1-phosphate <=> L-Galactose. beta-L-Galactose 1-phosphate + H2O <=> L-Galactose + Orthophosphate (R07674, EC 3.1.3.93). Catalysed by inositol-phosphate phosphatase / L-galactose 1-phosphate phosphatase: 107795668, 107801850, 107831188; inositol-phosphate phosphatase / L-galactose 1-phosphate phosphatase / histidinol-phosphatase: 107765195, 107767520, 107779235, 107791846, 107797228, 107815806.
7) L-Galactose <=> L-Galactono-1,4-lactone. L-Galactose + NAD+ <=> L-Galactono-1,4-lactone + NADH + H+ (R07675, EC 1.1.1.316). Catalysed by L-galactose dehydrogenase: 107806546, 107824481.
8) L-Galactono-1,4-lactone <=> Ascorbate. L-Galactono-1,4-lactone + 2 Ferricytochrome c <=> Ascorbate + 2 Ferrocytochrome c + 2 H+ (R00640, EC 1.3.2.3). Catalysed by L-galactono-1,4-lactone dehydrogenase: 107787357, GLDHase (107793071), 107806941.

Gibberellin A12 biosynthesis, plants, GAPP => GA12 (module M00927, complete in this genome)
1) Geranylgeranyl diphosphate <=> ent-Copalyl diphosphate (R02068, EC 5.5.1.13). Catalysed by ent-copalyl diphosphate synthase: 107809496, 107819352, NtCPS (107832422).
2) ent-Copalyl diphosphate <=> ent-Kaurene. ent-Copalyl diphosphate <=> ent-Kaurene + Diphosphate (R05092, EC 4.2.3.19). Catalysed by ent-kaurene synthase: NtKS (107795749), 107825637.
3) ent-Kaurene <=> Kaur-16-en-18-ol. ent-Kaurene + [Reduced NADPH---hemoprotein reductase] + Oxygen <=> Kaur-16-en-18-ol + [Oxidized NADPH---hemoprotein reductase] + H2O (R06291, EC 1.14.14.86). Catalysed by ent-kaurene oxidase: 107766539, 107772573.
4) Kaur-16-en-18-ol <=> Kaur-16-en-18-al. Kaur-16-en-18-ol + [Reduced NADPH---hemoprotein reductase] + Oxygen <=> Kaur-16-en-18-al + [Oxidized NADPH---hemoprotein reductase] + 2 H2O (R06292, EC 1.14.14.86). Catalysed by ent-kaurene oxidase: 107766539, 107772573.
5) Kaur-16-en-18-al <=> Kaur-16-en-18-oic acid. Kaur-16-en-18-al + [Reduced NADPH---hemoprotein reductase] + Oxygen <=> Kaur-16-en-18-oic acid + [Oxidized NADPH---hemoprotein reductase] + H2O (R06293, EC 1.14.14.86). Catalysed by ent-kaurene oxidase: 107766539, 107772573.
6) Kaur-16-en-18-oic acid <=> ent-7alpha-Hydroxykaur-16-en-19-oic acid. Kaur-16-en-18-oic acid + [Reduced NADPH---hemoprotein reductase] + Oxygen <=> ent-7alpha-Hydroxykaur-16-en-19-oic acid + [Oxidized NADPH---hemoprotein reductase] + H2O (R06294, EC 1.14.14.107). Catalysed by ent-kaurenoic acid monooxygenase: 107780044, 107794300.
7) ent-7alpha-Hydroxykaur-16-en-19-oic acid <=> Gibberellin A12 aldehyde. ent-7alpha-Hydroxykaur-16-en-19-oic acid + [Reduced NADPH---hemoprotein reductase] + Oxygen <=> Gibberellin A12 aldehyde + [Oxidized NADPH---hemoprotein reductase] + 2 H2O (R06295, EC 1.14.14.107). Catalysed by ent-kaurenoic acid monooxygenase: 107780044, 107794300.
8) Gibberellin A12 aldehyde <=> Gibberellin A12. Gibberellin A12 aldehyde + [Reduced NADPH---hemoprotein reductase] + Oxygen <=> Gibberellin A12 + [Oxidized NADPH---hemoprotein reductase] + H2O (R06297, EC 1.14.14.107). Catalysed by ent-kaurenoic acid monooxygenase: 107780044, 107794300.

Gibberellin A4/A1 biosynthesis, plants, GA12/GA53 => GA4/GA1 (module M00928, complete in this genome)
1) Gibberellin A12 <=> Gibberellin A15 open lactone. Gibberellin A12 + 2-Oxoglutarate + Oxygen <=> Gibberellin A15 open lactone + Succinate + CO2 (R06322, EC 1.14.11.12). Catalysed by gibberellin-44 dioxygenase: 107775797, 107778423, 107790765, 107793414, 107803183, 107810416, Ntc16 (107816156), NtGA20ox (107825965).
2) Gibberellin A15 open lactone <=> Gibberellin A24. Gibberellin A15 open lactone + 2-Oxoglutarate + Oxygen <=> Gibberellin A24 + Succinate + CO2 + H2O (R06323, EC 1.14.11.12). Catalysed by gibberellin-44 dioxygenase: 107775797, 107778423, 107790765, 107793414, 107803183, 107810416, Ntc16, NtGA20ox.
3) Gibberellin A24 <=> Gibberellin A9. Gibberellin A24 <=> Gibberellin A9 + CO2 (R06326, EC 1.14.11.12). Catalysed by gibberellin-44 dioxygenase: 107775797, 107778423, 107790765, 107793414, 107803183, 107810416, Ntc16, NtGA20ox.
4) Gibberellin A9 <=> Gibberellin A4. Gibberellin A9 + 2-Oxoglutarate + Oxygen <=> Gibberellin A4 + Succinate + CO2 (R06336, EC 1.14.11.15). Catalysed by gibberellin 3beta-dioxygenase: GA3ox2 (107763040), 107798687, 107821651, Nty (107824735).
5) New starting compound: Gibberellin A53 <=> Gibberellin A44 diacid. Gibberellin A53 + 2-Oxoglutarate + Oxygen <=> Gibberellin A44 diacid + Succinate + CO2 (R05097, EC 1.14.11.12). Catalysed by gibberellin-44 dioxygenase: 107775797, 107778423, 107790765, 107793414, 107803183, 107810416, Ntc16, NtGA20ox.
6) Gibberellin A44 diacid <=> Gibberellin A19. Gibberellin A44 diacid + 2-Oxoglutarate + Oxygen <=> Gibberellin A19 + Succinate + CO2 + H2O (R03806, EC 1.14.11.12). Catalysed by gibberellin-44 dioxygenase: 107775797, 107778423, 107790765, 107793414, 107803183, 107810416, Ntc16, NtGA20ox.
7) Gibberellin A19 <=> Gibberellin A20. Gibberellin A19 + 2 2-Oxoglutarate + 2 Oxygen <=> Gibberellin A20 + 3 CO2 + 2 Succinate + H2O (R03807, EC 1.14.11.12). Catalysed by gibberellin-44 dioxygenase: 107775797, 107778423, 107790765, 107793414, 107803183, 107810416, Ntc16, NtGA20ox.
8) Gibberellin A20 <=> Gibberellin A1. Gibberellin A20 + 2-Oxoglutarate + Oxygen <=> Gibberellin A1 + Succinate + CO2 (R03009, EC 1.14.11.15). Catalysed by gibberellin 3beta-dioxygenase: GA3ox2, 107798687, 107821651, Nty.

Shikimate pathway, phosphoenolpyruvate + erythrose-4P => chorismate (module M00022, complete in this genome)
1) Phosphoenolpyruvate + D-Erythrose 4-phosphate <=> 2-Dehydro-3-deoxy-D-arabino-heptonate 7-phosphate. Phosphoenolpyruvate + D-Erythrose 4-phosphate + H2O <=> 2-Dehydro-3-deoxy-D-arabino-heptonate 7-phosphate + Orthophosphate (R01826, EC 2.5.1.54). Catalysed by 3-deoxy-7-phosphoheptulonate synthase: DAHPS-1 (107775732), 107783854, 107788249, 107796357, 107797958, 107817203, 107821084.
2) 2-Dehydro-3-deoxy-D-arabino-heptonate 7-phosphate <=> 3-Dehydroquinate. 2-Dehydro-3-deoxy-D-arabino-heptonate 7-phosphate <=> 3-Dehydroquinate + Orthophosphate (R03083, EC 4.2.3.4). Catalysed by 3-dehydroquinate synthase: 107768348, 107787846.
3) 3-Dehydroquinate <=> 3-Dehydroshikimate. 3-Dehydroquinate <=> 3-Dehydroshikimate + H2O (R03084, EC 4.2.1.10). Catalysed by 3-dehydroquinate dehydratase / shikimate dehydrogenase: 107760536, 107767176, 107767464, 107777512, 107780015, aroD-E (107791190), 107793657, 107832188.
4) 3-Dehydroshikimate <=> Shikimate. Shikimate + NADP+ <=> 3-Dehydroshikimate + NADPH + H+ (R02413, EC 1.1.1.25). Catalysed by 3-dehydroquinate dehydratase / shikimate dehydrogenase: 107760536, 107767176, 107767464, 107777512, 107780015, aroD-E, 107793657, 107832188.
5) Shikimate <=> Shikimate 3-phosphate. ATP + Shikimate <=> ADP + Shikimate 3-phosphate (R02412, EC 2.7.1.71). Catalysed by shikimate kinase: 107767446, SK (107818889).
6) Shikimate 3-phosphate <=> 5-O-(1-Carboxyvinyl)-3-phosphoshikimate. Phosphoenolpyruvate + Shikimate 3-phosphate <=> Orthophosphate + 5-O-(1-Carboxyvinyl)-3-phosphoshikimate (R03460, EC 2.5.1.19). Catalysed by 3-phosphoshikimate 1-carboxyvinyltransferase: EPSPS2 (107796782), EPSPS-1 (107813883), 107815901.
7) 5-O-(1-Carboxyvinyl)-3-phosphoshikimate <=> Chorismate. 5-O-(1-Carboxyvinyl)-3-phosphoshikimate <=> Chorismate + Orthophosphate (R01714, EC 4.2.3.5). Catalysed by chorismate synthase: 107769690, CS1 (107790266).

Castasterone biosynthesis, plants, campesterol => castasterone (module M00371, complete in this genome)
1) Campesterol <=> 22alpha-Hydroxy-campesterol. Campesterol + Oxygen + [Reduced NADPH---hemoprotein reductase] <=> 22alpha-Hydroxy-campesterol + [Oxidized NADPH---hemoprotein reductase] + H2O (R07445, EC 1.14.14.178). Catalysed by steroid 22S-hydroxylase: 107779615, 107795954; steroid 22S-hydroxylase: 107776917, 107795428, 107801070, 107825897.
2) 22alpha-Hydroxy-campesterol <=> (22S)-22-Hydroxycampest-4-en-3-one. 22alpha-Hydroxy-campesterol + [Reduced NADPH---hemoprotein reductase] + Oxygen <=> (22S)-22-Hydroxycampest-4-en-3-one + [Oxidized NADPH---hemoprotein reductase] + 2 H2O (R07446, EC 1.14.19.79). Catalysed by 3beta,22alpha-dihydroxysteroid 3-dehydrogenase: CYP90 (107785062), 107791859.
3) (22S)-22-Hydroxycampest-4-en-3-one <=> 22alpha-Hydroxy-5alpha-campestan-3-one. (22S)-22-Hydroxycampest-4-en-3-one + NADPH + H+ <=> 22alpha-Hydroxy-5alpha-campestan-3-one + NADP+ (R07447, EC 1.3.1.22). Catalysed by steroid 5-alpha-reductase: 107787184, 107820183, 107822994.
4) 22alpha-Hydroxy-5alpha-campestan-3-one <=> 3-Dehydro-6-deoxoteasterone. 22alpha-Hydroxy-5alpha-campestan-3-one + [Reduced NADPH---hemoprotein reductase] + Oxygen <=> 3-Dehydro-6-deoxoteasterone + [Oxidized NADPH---hemoprotein reductase] + H2O (R07791, EC 1.14.14.147). Catalysed by 3-epi-6-deoxocathasterone 23-monooxygenase: 107771928, 107795325; 3-epi-6-deoxocathasterone 23-monooxygenase: 107795780, 107816861.
5) 3-Dehydro-6-deoxoteasterone => 6-Deoxotyphasterol. Reaction R07473. No gene is listed for this step.
6) 6-Deoxotyphasterol <=> 6-Deoxocastasterone. 6-Deoxotyphasterol + NADPH + H+ + Oxygen <=> 6-Deoxocastasterone + NADP+ + H2O (R07474, EC 1.14.-.-). Catalysed by typhasterol/6-deoxotyphasterol 2alpha-hydroxylase: 107803699, CYP92A2v2 (107803700), CYP92A5 (107823192).
7) 6-Deoxocastasterone <=> 6alpha-Hydroxycastasterone. 6-Deoxocastasterone + Oxygen + [Reduced NADPH---hemoprotein reductase] <=> 6alpha-Hydroxycastasterone + H2O + [Oxidized NADPH---hemoprotein reductase] (R07450, EC 1.14.14.179). Catalysed by brassinosteroid 6-oxygenase: 107760973, 107776096, 107780292, 107789559.
8) 6alpha-Hydroxycastasterone <=> Castasterone. 6alpha-Hydroxycastasterone + Oxygen + [Reduced NADPH---hemoprotein reductase] <=> Castasterone + 2 H2O + [Oxidized NADPH---hemoprotein reductase] (R07451, EC 1.14.14.179). Catalysed by brassinosteroid 6-oxygenase: 107760973, 107776096, 107780292, 107789559.

C5 isoprenoid biosynthesis, mevalonate pathway (module M00095, complete in this genome)
1) Acetyl-CoA <=> Acetoacetyl-CoA. 2 Acetyl-CoA <=> CoA + Acetoacetyl-CoA (R00238, EC 2.3.1.16, 2.3.1.9). Catalysed by acetyl-CoA C-acetyltransferase: 107765596, 107797603, AACT2 (107809709), 107819057, 107819092; acetyl-CoA acyltransferase 1: 107769197, 107770901, 107807744, 107824909.
2) Acetoacetyl-CoA + Acetyl-CoA <=> (S)-3-Hydroxy-3-methylglutaryl-CoA. (S)-3-Hydroxy-3-methylglutaryl-CoA + CoA <=> Acetyl-CoA + H2O + Acetoacetyl-CoA (R01978, EC 2.3.3.10). Catalysed by hydroxymethylglutaryl-CoA synthase: 107777352, 107796407, 107798568, 107802821, 107805038, 107816507.
3) (S)-3-Hydroxy-3-methylglutaryl-CoA <=> (R)-Mevalonate. (R)-Mevalonate + CoA + 2 NADP+ <=> (S)-3-Hydroxy-3-methylglutaryl-CoA + 2 NADPH + 2 H+ (R02082, EC 1.1.1.34). Catalysed by hydroxymethylglutaryl-CoA reductase (NADPH): 107759218, 107765219, 107770799, 107772124, 107772411, HMGR2 (107777769), HMGR1 (107832729).
4) (R)-Mevalonate <=> (R)-5-Phosphomevalonate. ATP + (R)-Mevalonate <=> ADP + (R)-5-Phosphomevalonate (R02245, EC 2.7.1.36). Catalysed by mevalonate kinase: 107766711, 107815397, 107826217, 107829822.
5) (R)-5-Phosphomevalonate <=> (R)-5-Diphosphomevalonate. ATP + (R)-5-Phosphomevalonate <=> ADP + (R)-5-Diphosphomevalonate (R03245, EC 2.7.4.2). Catalysed by phosphomevalonate kinase: 107791244, 107822239.
6) (R)-5-Diphosphomevalonate <=> Isopentenyl diphosphate. ATP + (R)-5-Diphosphomevalonate <=> ADP + Orthophosphate + Isopentenyl diphosphate + CO2 (R01121, EC 4.1.1.33). Catalysed by diphosphomevalonate decarboxylase: 107759723, 107763449, 107811776, 107817230.
7) Isopentenyl diphosphate <=> Dimethylallyl diphosphate. Reaction R01123 (107808544, ipi2, 107821723, 107821727, 107827379, ipi1), as in step 8 of module M00096.

Tryptophan biosynthesis, chorismate => tryptophan (module M00023, complete in this genome)
1) Chorismate <=> Anthranilate. Chorismate + Ammonia <=> Anthranilate + Pyruvate + H2O (R00985, EC 4.1.3.27). Catalysed by anthranilate synthase component I: 107790966, 107794054, 107808972, ASA2 (107814050); anthranilate synthase component II: 107781613, 107812140, 107821559, 107832102. Alternatively: Chorismate + L-Glutamine <=> Anthranilate + Pyruvate + L-Glutamate (R00986, EC 4.1.3.27). Catalysed by anthranilate synthase component I: 107790966, 107794054, 107808972, ASA2; anthranilate synthase component II: 107781613, 107812140, 107821559, 107832102.
2) Anthranilate <=> N-(5-Phospho-D-ribosyl)anthranilate. N-(5-Phospho-D-ribosyl)anthranilate + Diphosphate <=> Anthranilate + 5-Phospho-alpha-D-ribose 1-diphosphate (R01073, EC 2.4.2.18). Catalysed by anthranilate phosphoribosyltransferase: 107769932, 107779644, 107812735, 107826130, 107827513, 107830591.
3) N-(5-Phospho-D-ribosyl)anthranilate <=> 1-(2-Carboxyphenylamino)-1-deoxy-D-ribulose 5-phosphate (R03509, EC 5.3.1.24). Catalysed by phosphoribosylanthranilate isomerase: 107807127, 107832397.
4) 1-(2-Carboxyphenylamino)-1-deoxy-D-ribulose 5-phosphate <=> Indoleglycerol phosphate. 1-(2-Carboxyphenylamino)-1-deoxy-D-ribulose 5-phosphate <=> Indoleglycerol phosphate + CO2 + H2O (R03508, EC 4.1.1.48). Catalysed by indole-3-glycerol phosphate synthase: 107769685, 107787073, 107790475, 107794948.
5) Indoleglycerol phosphate <=> L-Tryptophan. L-Serine + Indoleglycerol phosphate <=> L-Tryptophan + D-Glyceraldehyde 3-phosphate + H2O (R02722, EC 4.2.1.20). Catalysed by tryptophan synthase alpha chain: 107787718, 107814357, 107823799; tryptophan synthase beta chain: 107782083, 107808897, 107810803, 107824047; tryptophan synthase beta chain: 107789189, 107827342.

Glyoxylate cycle (module M00012, complete in this genome)
1) Acetyl-CoA + Oxaloacetate <=> Citrate. Citrate + CoA <=> Acetyl-CoA + H2O + Oxaloacetate (R00351, EC 2.3.3.1). Catalysed by citrate synthase: cit1 (107779254), 107791757, 107815303, 107822424.
2) Citrate <=> cis-Aconitate. Citrate <=> cis-Aconitate + H2O (R01325, EC 4.2.1.3). Catalysed by aconitate hydratase: 107759563, 107774559, 107776610, ACO (107778837), 107779772, 107825601.
3) cis-Aconitate <=> Isocitrate. Isocitrate <=> cis-Aconitate + H2O (R01900, EC 4.2.1.3). Catalysed by aconitate hydratase: 107759563, 107774559, 107776610, ACO, 107779772, 107825601.
4) Isocitrate <=> Glyoxylate. Isocitrate <=> Succinate + Glyoxylate (R00479, EC 4.1.3.1). Catalysed by isocitrate/methylisocitrate lyase: 107762182, 107818961, 107828227, 107829652.
5) Acetyl-CoA + Glyoxylate <=> (S)-Malate. (S)-Malate + CoA <=> Acetyl-CoA + H2O + Glyoxylate (R00472, EC 2.3.3.9). Catalysed by malate synthase: 107761798, 107787412.
6) (S)-Malate <=> Oxaloacetate. (S)-Malate + NAD+ <=> Oxaloacetate + NADH + H+ (R00342, EC 1.1.1.37). Catalysed by malate dehydrogenase: 107763505, NtRed-2 (107772922), 107773752, 107810010, 107817292, 107823900; malate dehydrogenase: 107775935, 107780752, 107783258, 107787080, 107788327, 107791114, 107791360, 107795174, 107797501, gMDH (107804686), 107820966, 107821463.

Threonine biosynthesis, aspartate => homoserine => threonine (module M00018, complete in this genome)
1) L-Aspartate <=> 4-Phospho-L-aspartate. Reaction R00480 (107813003, 107820047, 107785574, 107787859, 107792492, 107794170), as in step 1 of module M00527.
2) 4-Phospho-L-aspartate <=> L-Aspartate 4-semialdehyde. Reaction R02291 (107813234, 107820046), as in step 2 of module M00527.
3) L-Aspartate 4-semialdehyde <=> L-Homoserine. L-Homoserine + NAD+ <=> L-Aspartate 4-semialdehyde + NADH + H+ (R01773, EC 1.1.1.3). Catalysed by bifunctional aspartokinase / homoserine dehydrogenase 1: 107785574, 107787859, 107792492, 107794170. Alternatively: L-Homoserine + NADP+ <=> L-Aspartate 4-semialdehyde + NADPH + H+ (R01775, EC 1.1.1.3). Catalysed by bifunctional aspartokinase / homoserine dehydrogenase 1: 107785574, 107787859, 107792492, 107794170.
4) L-Homoserine <=> O-Phospho-L-homoserine. ATP + L-Homoserine <=> ADP + O-Phospho-L-homoserine (R01771, EC 2.7.1.39). Catalysed by homoserine kinase: 107773282, 107789588, 107807485, 107811011.
5) O-Phospho-L-homoserine <=> L-Threonine. O-Phospho-L-homoserine + H2O <=> L-Threonine + Orthophosphate (R01466, EC 4.2.3.1). Catalysed by threonine synthase: 107767400, 107771544, 107785910, 107798068, 107803812, 107818452.

Flavanone biosynthesis, phenylalanine => naringenin (module M00137, complete in this genome)
1) L-Phenylalanine <=> trans-Cinnamate. Reaction R00697 (palB, pal4, TOBPAL1, NtPAL, 107802063, 107820497, 107831213), as in step 1 of module M00039.
2) trans-Cinnamate <=> 4-Coumarate. Reaction R02253 (CYP73A27, CYP73A47v3, 107812882, CYP73A28, C4H, CYP73A47v1), as in step 2 of module M00039.
3) 4-Coumarate <=> p-Coumaroyl-CoA. Reaction R01616 (107761111, 107761282, 107766072, 107767884, 107769758, 107785405, 107787414, 107790326, 107793030, 4CL2, 107797035, 107798422, 4CL1, 107803813, 107803965, 107810554, 107814113, 107815751, 107824957, 107826655, 107831218), as in step 4 of module M00039.
4) p-Coumaroyl-CoA <=> Naringenin chalcone. p-Coumaroyl-CoA + 3 Malonyl-CoA <=> Naringenin chalcone + 4 CoA + 3 CO2 (R01613, EC 2.3.1.74). Catalysed by chalcone synthase: 107801263, 107801774, 107809744, 107813425, 107813613, 107826422, 107832236.
5) Naringenin chalcone <=> Naringenin. Naringenin <=> Naringenin chalcone (R02446, EC 5.5.1.6). Catalysed by chalcone isomerase: 107770091, CHI (107779699), 107810515, 107825576.

Abscisic acid biosynthesis, plants, 9'-cis-neoxanthin/9-cis-violaxanthin => abscisic acid (module M00372, complete in this genome)
1) 9'-cis-Neoxanthin <=> Xanthoxin. 9'-cis-Neoxanthin + Oxygen <=> Xanthoxin + C25-Allenic-apo-aldehyde (R06952, EC 1.13.11.51). Catalysed by 9-cis-epoxycarotenoid dioxygenase: 107767418, 107782076, CCD4 (107791323), NCED3 (107799511), 107801738, 107814412, 107815312, NCED3-2 (107822968), CCD4 (107823578), NCED3 (107827644).
2) New starting compound: 9-cis-Violaxanthin <=> Xanthoxin. 9-cis-Violaxanthin + Oxygen <=> Xanthoxin + C25-Epoxy-apo-aldehyde (R06953, EC 1.13.11.51). Catalysed by 9-cis-epoxycarotenoid dioxygenase: 107767418, 107782076, CCD4, NCED3, 107801738, 107814412, 107815312, NCED3-2.
3) Xanthoxin <=> Abscisic aldehyde. Xanthoxin + NAD+ <=> Abscisic aldehyde + NADH + H+ (R06954, EC 1.1.1.288). Catalysed by xanthoxin dehydrogenase: 107760487, 107765743, 107765752, 107778136.
4) Abscisic aldehyde <=> Abscisate. Abscisic aldehyde + H2O + Oxygen <=> Abscisate + Hydrogen peroxide (R06957, EC 1.2.3.14). Catalysed by abscisic-aldehyde oxidase: 107759354, 107768490, 107784015, 107788517, 107802049, 107830961.

Leucine biosynthesis, 2-oxoisovalerate => 2-oxoisocaproate (module M00432, complete in this genome)
1) 3-Methyl-2-oxobutanoic acid + Acetyl-CoA <=> alpha-Isopropylmalate. alpha-Isopropylmalate + CoA <=> Acetyl-CoA + 3-Methyl-2-oxobutanoic acid + H2O (R01213, EC 2.3.3.13). Catalysed by 2-isopropylmalate synthase: 107760648, 107771263, 107772561, 107791752, 107808199, 107822963.
2) alpha-Isopropylmalate <=> (2R,3S)-3-Isopropylmalate. alpha-Isopropylmalate <=> 2-Isopropylmaleate + H2O (R03968, EC 4.2.1.33). Catalysed by 3-isopropylmalate/(R)-2-methylmalate dehydratase large subunit: 107788624, 107788625, 107796306, 107796699; 3-isopropylmalate/(R)-2-methylmalate dehydratase small subunit: 107766175, 107827504, 107827507. Then: (2R,3S)-3-Isopropylmalate <=> 2-Isopropylmaleate + H2O (R04001, EC 4.2.1.33). Catalysed by 3-isopropylmalate/(R)-2-methylmalate dehydratase large subunit: 107788624, 107788625, 107796306, 107796699; 3-isopropylmalate/(R)-2-methylmalate dehydratase small subunit: 107766175, 107827504, 107827507.
3) (2R,3S)-3-Isopropylmalate => 4-Methyl-2-oxopentanoate. (2R,3S)-3-Isopropylmalate + NAD+ <=> (2S)-2-Isopropyl-3-oxosuccinate + NADH + H+ (R04426, EC 1.1.1.85). Catalysed by 3-isopropylmalate dehydrogenase: 107760060, 107784121. Then: 4-Methyl-2-oxopentanoate + CO2 <=> (2S)-2-Isopropyl-3-oxosuccinate (R01652). Non-enzymatic.

Melatonin biosynthesis, plants, tryptophan => serotonin => melatonin (module M00936, complete in this genome)
1) L-Tryptophan <=> Tryptamine. L-Tryptophan <=> Tryptamine + CO2 (R00685, EC 4.1.1.105, 4.1.1.28). Catalysed by aromatic-L-amino-acid/L-tryptophan decarboxylase: 107788484, 107792430, 107816983, 107821692.
2) Tryptamine <=> Serotonin. Tryptamine + [Reduced NADPH---hemoprotein reductase] + Oxygen <=> Serotonin + [Oxidized NADPH---hemoprotein reductase] + H2O (R12659, EC 1.14.14.186). Catalysed by tryptamine 5-hydroxylase: 107767679, 107826386.
3) Serotonin <=> N-Acetylserotonin. Acetyl-CoA + Serotonin <=> CoA + N-Acetylserotonin (R02911, EC 2.3.1.87). Catalysed by aralkylamine N-acetyltransferase: 107779554, 107789648, 107817186, 107819409.
4) N-Acetylserotonin <=> Melatonin. S-Adenosyl-L-methionine + N-Acetylserotonin <=> S-Adenosyl-L-homocysteine + Melatonin (R03130, EC 2.1.1.4). Catalysed by caffeic acid 3-O-methyltransferase / acetylserotonin O-methyltransferase / flavone 3'-O-methyltransferase: 107781704, 107786249, 107788038, 107793948, OMT, 107808034, 107809583, 142176773; acetylserotonin O-methyltransferase, plant: 107768845, 107793516, 107803892, 107803893, 107811733, 107822922.

Lutein biosynthesis, plants, lycopene => lutein (module M01040, complete in this genome)
1) Lycopene <=> delta-Carotene (R06963, EC 5.5.1.18). Catalysed by lycopene epsilon-cyclase: LYCe (107789691), 107830918.
2) delta-Carotene <=> alpha-Carotene (R06962, EC 5.5.1.19). Catalysed by lycopene beta-cyclase: CrtL-1 (107763207), 107809095.
3) alpha-Carotene <=> Zeinoxanthin. alpha-Carotene + 2 Reduced ferredoxin + H+ + Oxygen <=> Zeinoxanthin + 2 Oxidized ferredoxin + H2O (R07530, EC 1.14.15.24, 1.14.-.-). Catalysed by beta-carotene 3-hydroxylase: 107789701, CrtR-b1 (107809222), BCH2 (107822278); beta-ring hydroxylase: 107775451, 107820237.
4) Zeinoxanthin <=> Lutein. Zeinoxanthin + [Reduced NADPH---hemoprotein reductase] + Oxygen <=> Lutein + [Oxidized NADPH---hemoprotein reductase] + H2O (R07531, EC 1.14.14.158). Catalysed by carotenoid epsilon hydroxylase: 107761917, 107797056.

Xanthophyll cycle (module M01046, complete in this genome)
1) Violaxanthin <=> Antheraxanthin. Violaxanthin + Ascorbate <=> Antheraxanthin + Dehydroascorbate + H2O (R07178, EC 1.23.5.1). Catalysed by violaxanthin de-epoxidase: TVDE1 (107763628), 107780507.
2) Antheraxanthin <=> Zeaxanthin. Antheraxanthin + Ascorbate <=> Zeaxanthin + Dehydroascorbate + H2O (R07179, EC 1.23.5.1). Catalysed by violaxanthin de-epoxidase: TVDE1, 107780507.
3) Zeaxanthin <=> Antheraxanthin. Zeaxanthin + 2 Reduced ferredoxin + 2 H+ + Oxygen <=> Antheraxanthin + 2 Oxidized ferredoxin + H2O (R06946, EC 1.14.15.21). Catalysed by zeaxanthin epoxidase: 107763949, ABA2 (107797654).
4) Antheraxanthin <=> Violaxanthin. Antheraxanthin + 2 Reduced ferredoxin + 2 H+ + Oxygen <=> Violaxanthin + 2 Oxidized ferredoxin + H2O (R06947, EC 1.14.15.21). Catalysed by zeaxanthin epoxidase: 107763949, ABA2.

Zeaxanthin biosynthesis, lycopene => beta-carotene => zeaxanthin (module M01045, complete in this genome)
1) Lycopene <=> gamma-Carotene (R05341, EC 5.5.1.19). Catalysed by lycopene beta-cyclase: CrtL-1, 107809095.
2) gamma-Carotene <=> beta-Carotene (R03824, EC 5.5.1.19). Catalysed by lycopene beta-cyclase: CrtL-1, 107809095.
3) beta-Carotene <=> beta-Cryptoxanthin. beta-Carotene + 2 Reduced ferredoxin + H+ + Oxygen <=> beta-Cryptoxanthin + 2 Oxidized ferredoxin + H2O (R07558, EC 1.14.15.24, 1.14.-.-). Catalysed by beta-carotene 3-hydroxylase: 107789701, CrtR-b1, BCH2; beta-ring hydroxylase: 107775451, 107820237.
4) beta-Cryptoxanthin <=> Zeaxanthin. beta-Cryptoxanthin + 2 Reduced ferredoxin + H+ + Oxygen <=> Zeaxanthin + 2 Oxidized ferredoxin + H2O (R07559, EC 1.14.15.24, 1.14.-.-). Catalysed by beta-carotene 3-hydroxylase: 107789701, CrtR-b1, BCH2; beta-ring hydroxylase: 107775451, 107820237.

Ethylene biosynthesis, methionine => ethylene (module M00368, complete in this genome)
1) L-Methionine <=> S-Adenosyl-L-methionine. Orthophosphate + Diphosphate + S-Adenosyl-L-methionine <=> ATP + L-Methionine + H2O (R00177, EC 2.5.1.6). Catalysed by S-adenosylmethionine synthetase: 107763541, 107764500, 107765217, 107766708, 107769520, 107770931, SAMS (107785513), BYJ90 (107786628), 107801863, SAMS (107807060), 107810046, 107816144, 107829890.
2) S-Adenosyl-L-methionine <=> 1-Aminocyclopropane-1-carboxylate. S-Adenosyl-L-methionine <=> 1-Aminocyclopropane-1-carboxylate + 5'-Methylthioadenosine (R00179, EC 4.4.1.14). Catalysed by 1-aminocyclopropane-1-carboxylate synthase: 107761132, 107767058, 107768881, 107771295, 107773178, 107785978, 107787372, 107791579, acs4 (107792036), 107810571, 107817443, 107821040, 107829754; 1-aminocyclopropane-1-carboxylate synthase 1/2/6: 107762799, ACCS2 (107770971), 107771294, Acs7 (107772014), 107776354, Acs8 (107778431), 107792558, 107792559, 107814996, acs2 (107829216), ACS1 (107831434).
